One subsystem of Path2Models BMID000000141776, a genome-scale metabolic model of Erwinia billingiae (strain Eb661): 13 reactions and 24 genes.
The model assigns no subsystems; reactions are grouped by the KEGG pathway of their KEGG reaction, so a group may be only a fragment of its pathway. Arrows are two-way because the pipeline did not curate directions.

reaction | equation | compartment | EC | gene rule | PMID
ATP:FMN adenylyltransferase | H(+) + ATP + flavin mononucleotide <=> diphosphate(3-) + FAD | intracellular | 2.7.7.2 | ribF [EbC_06730] or MetaCyc_GHYX_709_MONOMER | -
GTP 7,8-8,9-dihydrolase (diphosphate-forming) | 3 H2O + GTP <=> 2 H(+) + diphosphate(3-) + formate + 2,5-diamino-4-hydroxy-6-(5-phosphonatoribosylamino)pyrimidine(3-) | intracellular | 3.5.4.25 | ribA [EbC_23620] or MetaCyc_GHYX_2424_MONOMER | -
2,5-Diamino-6-hydroxy-4-(5-phosphoribosylamino)-pyrimidine 2-aminohydrolase | H(+) + H2O + 2,5-diamino-4-hydroxy-6-(5-phosphonatoribosylamino)pyrimidine(3-) <=> NH4(+) + 5-amino-6-(5-phospho-D-ribosylamino)uracil | intracellular | 3.5.4.26 | ribD [EbC_09840] or MetaCyc_GHYX_1027_MONOMER | -
5-amino-6-(5-phosphoribitylamino)uracil:NADP+ 1'-oxidoreductase | H(+) + 5-amino-6-(5-phospho-D-ribosylamino)uracil + NADPH <=> 5-amino-6-(5-phospho-D-ribitylamino)uracil + NADP(+) | intracellular | 1.1.1.193 | ribD [EbC_09840] or MetaCyc_GHYX_1027_MONOMER | -
R07280 | 5-amino-6-(D-ribitylamino)uracil + phosphate <=> 5-amino-6-(5-phospho-D-ribitylamino)uracil + H2O | intracellular | 3.1.3.- | - | -
FMNH2:NADP+ oxidoreductase | 2 H(+) + flavin mononucleotide + NADPH <=> FMNH2 + NADP(+) | intracellular | 1.5.1.-, 1.5.1.29, 1.5.1.38, 1.5.1.39 | ssuE [EbC_15290] or fre [EbC_02420] or MetaCyc_GHYX_1583_MONOMER or MetaCyc_GHYX_258_MONOMER | -
FMNH2:NAD+ oxidoreductase | 2 H(+) + NADH(2-) + flavin mononucleotide <=> FMNH2 + NAD(+) | intracellular | 1.5.1.-, 1.5.1.29, 1.5.1.39, 1.5.1.41, 1.5.1.42 | fre [EbC_02420] or ssuE [EbC_15290] or MetaCyc_GHYX_1797_MONOMER or MetaCyc_GHYX_2861_MONOMER or MetaCyc_GHYX_2865_MONOMER or MetaCyc_GHYX_2913_MONOMER or MetaCyc_GHYX_3842_MONOMER | -
D-ribulose 5-phosphate formate-lyase (L-3,4-dihydroxybutan-2-one 4-phosphate-forming) | H(+) + 1-deoxy-L-glycero-tetrulose 4-phosphate + formate <=> D-ribulose 5-phosphate(2-) | intracellular | 4.1.99.12 | ribB [EbC_38670] or MetaCyc_GHYX_3956_MONOMER | -
riboflavin-5-phosphate phosphohydrolase (acid optimum) | H2O + flavin mononucleotide <=> riboflavin + phosphate | intracellular | 3.1.3.-, 3.1.3.2 | EBC_RS06550 [EbC_09720] | -
ATP:riboflavin 5'-phosphotransferase | H(+) + flavin mononucleotide + ADP <=> riboflavin + ATP | intracellular | 2.7.1.26 | ribF [EbC_06730] or MetaCyc_GHYX_709_MONOMER | -
6,7-Dimethyl-8-(1-D-ribityl)lumazine:6,7-dimethyl-8-(1-D-ribityl)lumazine 2,3-butanediyltransferase | H(+) + riboflavin + 5-amino-6-(D-ribitylamino)uracil <=> H(+) + 2 6,7-dimethyl-8-(1-D-ribityl)lumazine | intracellular | 2.5.1.9 | EBC_RS11380 [EbC_19110] or MetaCyc_GHYX_1028_MONOMER or MetaCyc_GHYX_1233_MONOMER or MetaCyc_GHYX_1973_MONOMER | -
5-amino-6-(D-ribitylamino)uracil butanedionetransferase | H(+) + 6,7-dimethyl-8-(1-D-ribityl)lumazine + 2 H2O + phosphate <=> H(+) + 1-deoxy-L-glycero-tetrulose 4-phosphate + 5-amino-6-(D-ribitylamino)uracil | intracellular | 2.5.1.78, 2.5.1.9 | ribH [EbC_09850] or EBC_RS07635 [EbC_11890] or MetaCyc_GHYX_1028_MONOMER | -
CTP:riboflavin 5'-phosphotransferase | H(+) + CDP + flavin mononucleotide <=> riboflavin + CTP(3-) | intracellular | 2.7.1.161 | ribF [EbC_06730] | -

Subsystem: Riboflavin metabolism